# Sulfur cycle - Leptotrichia shahii
KEGG pathway lsz01320
Organism: Leptotrichia shahii (Prokaryotes > Bacteria > Fusobacteriota > Leptotrichia)
Genes are placed on KEGG's reference pathway by orthology. The organism may not use every step.
Class: Pathway map

Sulfur is one of the six most common chemical elements CHNOPS that constitute living organisms. This map shows a biogeochemical cycle of sulfur compounds and how different microorganisms are responsible for chemical transformations under different environments including atmospheric, hydrospheric and lithospheric environments. Details of chemical reactions and responsible enzymes are shown in map00920 for Sulfur metabolism. Here chemical transformations are represented by KEGG modules, including sulfur reduction from elemental sulfur to hydrogen sulfide by sulfur-reducing bacteria and archaea, sulfide oxidation from hydrogen sulfide to elemental sulfur by sulfur-oxidizing phototrophs, sulfur oxidataion from thiosulfate to sulfate by sulfur-oxidizing chemotrophs, dissimilatory sulfate reduction by sulfate-reducing bacteria and archaea, and assimilatory sulfate reduction by both prokaryotes and eukaryotes excluding animals.

Reactions
Sulfate => Adenylyl sulfate. ATP + Sulfate <=> Diphosphate + Adenylyl sulfate (R00529, EC 2.7.7.4). Catalysed by sulfate adenylyltransferase subunit 1: JCM16776_1591; sulfate adenylyltransferase subunit 2: JCM16776_1592.
Adenylyl sulfate => Sulfite. AMP + Sulfite + FAD <=> Adenylyl sulfate + FADH2 (R08553, EC 1.8.99.2). Catalysed by adenylylsulfate reductase, subunit A: JCM16776_1594; adenylylsulfate reductase, subunit B: JCM16776_1593.
Hydrogen sulfide => L-Cysteine. O-Acetyl-L-serine + Hydrogen sulfide <=> L-Cysteine + Acetate (R00897, EC 2.5.1.47). Catalysed by cysteine synthase: JCM16776_1925.

Other genes on the map
JCM16776_1596: nitrite and sulfite reductase 4Fe-4S region [K00392; EC 1.8.7.1]

Modules complete in this genome
Cysteine biosynthesis, serine => cysteine (M00021)
